One subsystem of Path2Models BMID000000141982, a genome-scale metabolic model of Wolinella succinogenes (strain ATCC 29543 / DSM 1740 / LMG 7466 / NCTC 11488 / FDC 602W): 2 reactions and 3 genes.
The model assigns no subsystems; reactions are grouped by the KEGG pathway of their KEGG reaction, so a group may be only a fragment of its pathway. Arrows are two-way because the pipeline did not curate directions.

reaction | equation | compartment | EC | gene rule | PMID
L-tyrosine:2-oxoglutarate aminotransferase | 2-oxoglutarate + L-tyrosine zwitterion <=> 3-(4-hydroxyphenyl)pyruvate + L-glutamate | intracellular | 2.6.1.1, 2.6.1.5, 2.6.1.57, 2.6.1.9 | WS0310 or WS2000 | -
Prephenate:NAD+ oxidoreductase(decarboxylating) | prephenate + NAD(+) <=> NADH(2-) + CO(2) + 3-(4-hydroxyphenyl)pyruvate | intracellular | 1.3.1.12, 1.3.1.43, 1.3.1.52 | WS0348 | -

Subsystem: Novobiocin biosynthesis